One subsystem of Path2Models BMID000000141542, a genome-scale metabolic model of Brucella suis (strain ATCC 23445 / NCTC 10510): 31 reactions and 46 genes.
The model assigns no subsystems; reactions are grouped by the KEGG pathway of their KEGG reaction, so a group may be only a fragment of its pathway. Arrows are two-way because the pipeline did not curate directions.

reaction | equation | compartment | EC | gene rule | PMID
isocitrate hydro-lyase (cis-aconitate-forming) | H2O + cis-aconitate(3-) ⇌ isocitrate(3-) | intracellular | 4.2.1.3 | BSUIS_A0097 | -
isocitrate glyoxylate-lyase (succinate-forming) | isocitrate(3-) ⇌ succinate(2-) + glyoxylate | intracellular | 4.1.3.1 | BSUIS_A1670 | -
acetyl-CoA:glyoxylate C-acetyltransferase (thioester-hydrolysing, carboxymethyl-forming) | H2O + acetyl-CoA(4-) + glyoxylate ⇌ H(+) + CoA + (S)-malate | intracellular | 2.3.3.9, 4.1.3.2 | BSUIS_B1126 or MetaCyc_GJIC_3131_MONOMER | -
(S)-malate:NAD+ oxidoreductase | H(+) + NADH(2-) + oxaloacetate ⇌ NAD(+) + (S)-malate | intracellular | 1.1.1.299, 1.1.1.37, 1.1.1.38 | BSUIS_A1767 | -
(S)-Malate:CoA ligase (ADP-forming) | CoA + ATP + (S)-malate ⇌ (S)-malyl-CoA + ADP + phosphate | intracellular | 6.2.1.9 | MetaCyc_GJIC_1757_MONOMER | -
(3S)-3-carboxy-3-hydroxypropanoyl-CoA glyoxylate-lyase (acetyl-CoA-forming) | acetyl-CoA(4-) + glyoxylate ⇌ (S)-malyl-CoA | intracellular | 4.1.3.24 | - | -
D-Glycerate:NAD+ 2-oxidoreductase | H(+) + NADH(2-) + 3-hydroxypyruvate ⇌ D-glycerate + NAD(+) | intracellular | 1.1.1.26, 1.1.1.29, 1.1.1.79, 1.1.1.81 | BSUIS_A0005 or BSUIS_A0386 or MetaCyc_GJIC_383_MONOMER | -
D-Glycerate:NADP+ 2-oxidoreductase | H(+) + 3-hydroxypyruvate + NADPH ⇌ D-glycerate + NADP(+) | intracellular | 1.1.1.79, 1.1.1.81, 1.1.1.92 | BSUIS_A0005 or BSUIS_A0386 or MetaCyc_GJIC_383_MONOMER | -
glycolate:NADP+ oxidoreductase | H(+) + NADPH + glyoxylate ⇌ glycolate + NADP(+) | intracellular | 1.1.1.26, 1.1.1.79 | BSUIS_A0005 or BSUIS_B0183 or BSUIS_B0184 or BSUIS_B0185 or MetaCyc_GJIC_2005_MONOMER | -
Glycolate:oxygen 2-oxidoreductase | hydrogen peroxide + glyoxylate ⇌ glycolate + dioxygen | intracellular | 1.1.3.-, 1.1.3.15 | BSUIS_B0183 or BSUIS_B0184 or BSUIS_B0185 or BSUIS_A0005 | -
2-Phosphoglycolate phosphohydrolase | H2O + 2-phosphonatoglycolate(3-) ⇌ glycolate + phosphate | intracellular | 3.1.3.18 | BSUIS_A0312 or BSUIS_A1045 or BSUIS_A1051 or MetaCyc_GJIC_1042_MONOMER | -
Glycolate:NAD+ oxidoreductase | H(+) + NADH(2-) + glyoxylate ⇌ glycolate + NAD(+) | intracellular | 1.1.1.26, 1.1.1.29, 1.1.1.79 | BSUIS_A0005 or BSUIS_B0183 or BSUIS_B0184 or BSUIS_B0185 or MetaCyc_GJIC_2005_MONOMER | -
glycolate:acceptor 2-oxidoreductase | AH2 + glyoxylate ⇌ glycolate + an oxidized electron acceptor | intracellular | 1.1.99.14 | BSUIS_A0005 or BSUIS_B0183 or BSUIS_B0184 or BSUIS_B0185 | -
glycine synthase | glycine + (6S)-5,6,7,8-tetrahydrofolate + NAD(+) ⇌ NADH(2-) + CO(2) + NH4(+) + (6R)-5,10-methylenetetrahydrofolate | intracellular | 1.4.4.2, 1.8.1.4, 2.1.2.10 | BSUIS_B0716 or BSUIS_B0717 or MetaCyc_GJIC_2723_MONOMER | -
5,10-Methylenetetrahydrofolate:glycine hydroxymethyltransferase | (6R)-5,10-methylenetetrahydrofolate + H2O + glycine ⇌ L-serine + (6S)-5,6,7,8-tetrahydrofolate | intracellular | 2.1.2.1 | BSUIS_A0799 or BSUIS_B0717 or MetaCyc_GJIC_791_MONOMER | -
L-Serine:glyoxylate aminotransferase | L-serine + glyoxylate ⇌ glycine + 3-hydroxypyruvate | intracellular | 2.6.1.45 | BSUIS_A0799 | -
hydroxypyruvate aldose-ketose-isomerase | 3-hydroxypyruvate ⇌ 2-hydroxy-3-oxopropanoate | intracellular | 5.3.1.22 | BSUIS_B0151 | -
10-Formyltetrahydrofolate amidohydrolase | H2O + 10-formyltetrahydrofolate(2-) ⇌ H(+) + formate + (6S)-5,6,7,8-tetrahydrofolate | intracellular | 3.5.1.10 | BSUIS_B0902 or MetaCyc_GJIC_2905_MONOMER | -
N-Formyl-L-glutamate amidohydrolase | formate + L-glutamate ⇌ N-formyl-L-glutamate(2-) + H2O | intracellular | 3.5.1.68 | MetaCyc_GJIC_2927_MONOMER | -
L-Glutamate:ammonia ligase (ADP-forming) | H(+) + L-glutamine zwitterion + ADP + phosphate ⇌ NH4(+) + ATP + L-glutamate | intracellular | 6.3.1.2 | BSUIS_A1047 or BSUIS_B0724 or BSUIS_B0760 or BSUIS_B0346 or MetaCyc_GJIC_1038_MONOMER | -
L-glutamate:ferredoxin oxidoreductase (transaminating) | 2 H(+) + 2 reduced ferredoxin + 2-oxoglutarate + L-glutamine zwitterion ⇌ 2 oxidized ferredoxin + 2 L-glutamate | intracellular | 1.4.7.1 | MetaCyc_GJIC_2072_MONOMER | -
hydrogen-peroxide:hydrogen-peroxide oxidoreductase | 2 H2O + dioxygen ⇌ 2 hydrogen peroxide | intracellular | 1.11.1.21, 1.11.1.6 | BSUIS_B0360 or MetaCyc_GJIC_2371_MONOMER | -
4-hydroxy-2-oxoglutarate glyoxylate-lyase (pyruvate-forming) | pyruvate + glyoxylate ⇌ 4-hydroxy-2-oxoglutarate(2-) | intracellular | 4.1.1.3, 4.1.2.14, 4.1.3.16 | BSUIS_B0089 | -
citrate hydro-lyase (cis-aconitate-forming) | H2O + cis-aconitate(3-) ⇌ citrate | intracellular | 4.2.1.3, 4.2.1.4 | BSUIS_A0097 or MetaCyc_GJIC_96_MONOMER | -
acetyl-CoA:oxaloacetate C-acetyltransferase (thioester-hydrolysing) | H2O + acetyl-CoA(4-) + oxaloacetate ⇌ H(+) + CoA + citrate | intracellular | 2.3.3.1, 2.3.3.3, 4.1.3.7 | BSUIS_A1196 or BSUIS_B0171 or MetaCyc_GJIC_1187_MONOMER | -
Acetyl-CoA:acetyl-CoA C-acetyltransferase | CoA + acetoacetyl-CoA(4-) ⇌ 2 acetyl-CoA(4-) | intracellular | 2.3.1.16, 2.3.1.9 | BSUIS_B0449 or BSUIS_B0786 or BSUIS_B1248 | -
(R)-Methylmalonyl-CoA CoA-carbonylmutase | succinyl-CoA(5-) ⇌ (R)-methylmalonyl-CoA(5-) | intracellular | 5.4.99.2 | BSUIS_A1238 | -
Methylmalonyl-CoA epimerase | (R)-methylmalonyl-CoA(5-) ⇌ (S)-methylmalonyl-CoA(5-) | intracellular | 5.1.99.1 | BSUIS_A0857 | -
Propanoyl-CoA:carbon-dioxide ligase (ADP-forming) | H(+) + (S)-methylmalonyl-CoA(5-) + ADP + phosphate ⇌ ATP + bicarbonate + propionyl-CoA(4-) | intracellular | 6.4.1.3 | BSUIS_A1236 or BSUIS_A1237 | -
(2S)-ethylmalonyl-CoA epimerase | (2S)-ethylmalonyl-CoA ⇌ (S)-ethylmalonyl-CoA | intracellular | 5.1.99.1 | BSUIS_A0857 | -
(3R)-3-Hydroxybutanoyl-CoA hydro-lyase | H2O + crotonoyl-CoA(4-) ⇌ (R)-3-hydroxybutanoyl-CoA(4-) | intracellular | 1.1.1.36, 4.2.1.55 | - | -

Genes: BSUIS_A0097, MetaCyc_GJIC_96_MONOMER, BSUIS_A1196, BSUIS_B0171, MetaCyc_GJIC_1187_MONOMER, BSUIS_A1767, BSUIS_B0449, BSUIS_B0786, BSUIS_B1248, BSUIS_A1047, BSUIS_B0724, BSUIS_B0760, BSUIS_B0346, MetaCyc_GJIC_1038_MONOMER, BSUIS_A0799, BSUIS_B0717, MetaCyc_GJIC_791_MONOMER, BSUIS_A0005, BSUIS_A0386, MetaCyc_GJIC_383_MONOMER, BSUIS_A1238, BSUIS_A0857, BSUIS_A1236, BSUIS_A1237, BSUIS_B1126, MetaCyc_GJIC_3131_MONOMER, BSUIS_B0151, BSUIS_B0089, BSUIS_A1670, BSUIS_B0902, MetaCyc_GJIC_2905_MONOMER, BSUIS_B0183, BSUIS_B0184, BSUIS_B0185, MetaCyc_GJIC_2005_MONOMER, BSUIS_A0312, BSUIS_A1045, BSUIS_A1051, MetaCyc_GJIC_1042_MONOMER, BSUIS_B0716, MetaCyc_GJIC_2723_MONOMER, BSUIS_B0360, MetaCyc_GJIC_2371_MONOMER, MetaCyc_GJIC_2927_MONOMER, MetaCyc_GJIC_2072_MONOMER, MetaCyc_GJIC_1757_MONOMER

Subsystem: Glyoxylate and dicarboxylate metabolism